One subsystem of AGORA2 Streptococcus agalactiae STIR CD 09, a genome-scale metabolic model of Streptococcus agalactiae STIR CD 09, version 2.01: 4 reactions and 9 genes.

1. CDP-3,6-dideoxy-D-glucose 2-epimerase
   CDP-3,6-dideoxy-D-glucose ⇌ CDP-3,6-dideoxy-D-mannose  (cytosol)
   Genes: SAG0122_RS117350 or WP_000717634.1

2. Glucose-1-Phosphate Thymidylyltransferase, EC 2.7.7.24
   dTTP + D-Glucose 1-phosphate + H+ → dTDP-glucose(2-) + Diphosphate  (cytosol)
   Genes: WP_000676114.1 or SAG0122_RS0110095

3. DTDPglucose 4, 6-Dehydratase, EC 4.2.1.46
   dTDP-glucose(2-) → dTDP-4-dehydro-6-deoxy-alpha-D-glucose(2-) + H2O  (cytosol)
   Genes: WP_000134277.1 or SAG0122_RS117195 or SAG0122_RS112905

4. ATP:D-ribose-5-phosphate 1-phosphotransferase
   ATP + alpha-D-Ribose 5-phosphate ⇌ ADP + H+ + D-Ribose 1,5-bisphosphate  (cytosol)
   Genes: WP_000068108.1 or SAG0122_RS115800

Genes: SAG0122_RS117350, WP_000717634.1, WP_000676114.1, SAG0122_RS0110095, WP_000068108.1, SAG0122_RS115800, WP_000134277.1, SAG0122_RS117195, SAG0122_RS112905

Subsystem: Nucleotide sugar metabolism